One subsystem of Methanothermobacter_A_sp_ (MetabioinfomicsLab/Sanguineti_2025_code), a genome-scale metabolic model of an organism or community that the file does not name: 7 reactions and 2 genes.

1. Formate:NAD+ oxidoreductase, EC 1.2.1.2
   NAD + Formate → CO2 + NADH  (cytosol)
   Genes: mca_mca_bin_63425_contig_96780_4153_1418

2. fumarate reductase, EC 1.3.5.1
   Fumarate + Menaquinol 8 → Succinate + Menaquinone 8  (cytosol)
   Genes: mca_mca_bin_63425_contig_74482_1459_8

3. fumarate reductase complex (i.e. FRD, involved in anaerobic respiration, repressed in aerobic respiration), EC 1.3.5.1
   Succinate + Ubiquinone-8 → Fumarate + Ubiquinol-8  (cytosol)
   Genes: mca_mca_bin_63425_contig_74482_1459_8

4. fumarate reductase, EC 1.3.5.1
   Fumarate + 2-Demethylmenaquinol 8 → Succinate + 2-Demethylmenaquinone 8  (cytosol)
   Genes: mca_mca_bin_63425_contig_74482_1459_8

5. Succinic dehydrogenase, EC 1.3.5.1
   Succinate + Ubiquinone-6 → Fumarate + Ubiquinol-6  (cytosol)
   Genes: mca_mca_bin_63425_contig_74482_1459_8

6. succinate dehydrogenase (menaquinol 7:0 proton), EC 1.3.5.1
   Fumarate [cytosol] + mql7 [extracellular space] ⇌ Succinate [cytosol] + Menaquinone 7 [extracellular space]
   Genes: mca_mca_bin_63425_contig_74482_1459_8

7. succinate dehydrogenase (methylmenaquinol 7: 0proton), EC 1.3.5.1
   Fumarate [cytosol] + methymenaquinol 7 [extracellular space] → Succinate [cytosol] + methylmenaquinone 7 [extracellular space]
   Genes: mca_mca_bin_63425_contig_74482_1459_8

Genes: mca_mca_bin_63425_contig_96780_4153_1418, mca_mca_bin_63425_contig_74482_1459_8

Subsystem: seed.pwy404